Alternate Carbon Metabolism in Achromobacter xylosoxidans
Subsystem of Achromobacter xylosoxidans GCA_013413495.1 (cristalzucsd/Achromobacter_xylosoxidans), a genome-scale metabolic model of Achromobacter xylosoxidans. It holds 169 reactions and 152 genes.
The model file names no subsystems; reactions are grouped by the subsystem or pathway that their identifiers have in BiGG, VMH, KEGG or MetaCyc, so a group may be only a fragment of its pathway.

1. Phosphopentomutase (PPM), EC 5.4.2.7, 5.4.2.2
   Alpha-D-Ribose 1-phosphate ⇌ Alpha-D-Ribose 5-phosphate  (cytoplasm)
   Genes: G_NYS11239__46__1 or G_NYS14797__46__1

2. Ribose 5-phosphate phosphatase (R5PP)
   Alpha-D-Ribose 5-phosphate + H2O → D-Ribose + Phosphate  (cytoplasm)
   Genes: G_NYS12212__46__1

3. Ribokinase (RBK), EC 2.7.1.15
   D-Ribose + ATP → Alpha-D-Ribose 5-phosphate + H+ + ADP  (cytoplasm)
   Genes: G_NYS13123__46__1

4. Arabinose-5-phosphate isomerase (A5PISO), EC 5.3.1.13
   D-Ribulose 5-phosphate ⇌ D-Arabinose 5-phosphate  (cytoplasm)
   Genes: G_NYS15572__46__1

5. Aldehyde dehydrogenase (acetaldehyde, NADP) (ALDD2y), EC 1.2.1.4, 1.2.1.-, 1.2.1.5
   Nicotinamide adenine dinucleotide phosphate + H2O + Acetaldehyde → Acetate + 2 H+ + Nicotinamide adenine dinucleotide phosphate - reduced  (cytoplasm)
   Genes: G_NYS14325__46__1 or G_NYS14721__46__1 or G_NYS12654__46__1 or G_NYS15093__46__1

6. L-rhamnose isomerase (RMI), EC 5.3.1.14
   L-Rhamnose ⇌ L-Rhamnulose  (cytoplasm)

7. Rhamnulokinase (RMK), EC 2.7.1.5
   ATP + L-Rhamnulose → H+ + ADP + L-Rhamnulose 1-phosphate  (cytoplasm)

8. Rhamnulose-1-phosphate aldolase (RMPA), EC 4.1.2.19
   L-Rhamnulose 1-phosphate ⇌ Dihydroxyacetone phosphate + L-Lactaldehyde  (cytoplasm)
   Genes: G_NYS11449__46__1

9. Tagatose-bisphosphate aldolase (TGBPA), EC 4.1.2.40
   D-Tagatose 1,6-biphosphate ⇌ Dihydroxyacetone phosphate + Glyceraldehyde 3-phosphate  (cytoplasm)
   Genes: G_NYS16607__46__1

10. Glycerol-3-phosphate dehydrogenase (NADP) (G3PD2), EC 1.1.1.94
   Glycerol 3-phosphate + Nicotinamide adenine dinucleotide phosphate ⇌ Dihydroxyacetone phosphate + H+ + Nicotinamide adenine dinucleotide phosphate - reduced  (cytoplasm)
   Genes: G_NYS15527__46__1

11. Alkaline phosphatase (ALKP), EC 3.1.3.2, 3.1.3.1
   Dihydroxyacetone phosphate + H2O → Phosphate + Dihydroxyacetone  (cytoplasm)
   Genes: G_NYS11187__46__1

12. Dihydroxyacetone phosphotransferase (DHAPT), EC 2.7.1.121
   Phosphoenolpyruvate + Dihydroxyacetone → Dihydroxyacetone phosphate + Pyruvate  (cytoplasm)
   Genes: G_NYS16112__46__1

13. L-fuculose 1-phosphate aldolase (FCLPA), EC 4.1.2.17
   L-Fuculose 1-phosphate ⇌ Dihydroxyacetone phosphate + L-Lactaldehyde  (cytoplasm)
   Genes: G_NYS15495__46__1

14. Lacaldehyde reductase (S-propane-1,2-diol forming) (LCARS), EC 1.1.1.77
   H+ + L-Lactaldehyde + Nicotinamide adenine dinucleotide - reduced ⇌ Nicotinamide adenine dinucleotide + (S)-Propane-1,2-diol  (cytoplasm)
   Genes: G_NYS15093__46__1

15. Lactaldehyde dehydrogenase (LCADi), EC 1.2.1.22
   Nicotinamide adenine dinucleotide + L-Lactaldehyde + H2O → 2 H+ + L-Lactate + Nicotinamide adenine dinucleotide - reduced  (cytoplasm)
   Genes: G_NYS16770__46__1 or G_NYS14282__46__1 or G_NYS14282__46__1 or G_NYS14282__46__1 or G_NYS13725__46__1 or G_NYS16126__46__1 or G_NYS15921__46__1 or G_NYS15094__46__1

16. 2-keto-3-deoxy-L-rhamnonate aldolase (LKDRA)
   2-dehydro-3-deoxy-L-rhamnonate ⇌ L-Lactaldehyde + Pyruvate  (cytoplasm)
   Genes: G_NYS11631__46__1

17. Lacaldehyde reductase (S-propane-1,2-diol forming) (LCARSyi)
   H+ + L-Lactaldehyde + Nicotinamide adenine dinucleotide phosphate - reduced → Nicotinamide adenine dinucleotide phosphate + (S)-Propane-1,2-diol  (cytoplasm)
   Genes: G_NYS16643__46__1 or G_NYS12689__46__1

18. Methylisocitrate lyase (MCITL2), EC 4.1.3.30
   Methylisocitrate ⇌ Succinate + Pyruvate  (cytoplasm)
   Genes: G_NYS13600__46__1 or G_NYS13600__46__1

19. 2-dehydro-3-deoxy-D-arabinonate Aldolase (2DDARAA)
   2-dehydro-3-deoxy-D-arabinonate ⇌ Pyruvate + Glycolaldehyde  (cytoplasm)
   Genes: G_NYS16907__46__1

20. 2-dehydro-3-deoxy-6-phosphogalactonate aldolase (DDPGALA), EC 4.1.2.21, 4.1.2.55
   2-Dehydro-3-deoxy-D-galactonate 6-phosphate ⇌ Glyceraldehyde 3-phosphate + Pyruvate  (cytoplasm)
   Genes: G_NYS15934__46__1

21. Glyceraldehyde-3-phosphate phosphatase (GAPP)
   Glyceraldehyde 3-phosphate + H2O → D-Glyceraldehyde + Phosphate  (cytoplasm)
   Genes: G_NYS12212__46__1

22. Alcohol dehydrogenase (glycerol) (ALCD19), EC 1.1.1.72, 1.1.1.21
   D-Glyceraldehyde + H+ + Nicotinamide adenine dinucleotide - reduced ⇌ Nicotinamide adenine dinucleotide + Glycerol  (cytoplasm)
   Genes: G_NYS16643__46__1

23. Glycerol kinase (GLYK), EC 2.7.1.30
   ATP + Glycerol → H+ + Glycerol 3-phosphate + ADP  (cytoplasm)
   Genes: G_NYS14467__46__1 or G_NYS11734__46__1

24. Glycerol-3-phosphatase (G3PT), EC 3.1.3.2, 3.1.3.21
   Glycerol 3-phosphate + H2O → Phosphate + Glycerol  (cytoplasm)
   Genes: G_NYS11187__46__1

25. Glycerol dehydrogenase (GLYCDx), EC 1.1.1.6
   Nicotinamide adenine dinucleotide + Glycerol → H+ + Dihydroxyacetone + Nicotinamide adenine dinucleotide - reduced  (cytoplasm)
   Genes: G_NYS11304__46__1

26. Propanoyl-CoA: succinate CoA-transferase (PPCSCT), EC 2.8.3.1
   Propanoyl-CoA + Succinate → Propionate (n-C3:0) + Succinyl-CoA  (cytoplasm)
   Genes: G_NYS16311__46__1

27. Acetate-CoA ligase (ADP-forming) (ACCOAL), EC 6.2.1.13
   ATP + Propionate (n-C3:0) + Coenzyme A → ADP + Phosphate + Propanoyl-CoA  (cytoplasm)
   Genes: G_NYS13560__46__1 or G_NYS13557__46__1

28. Phosphate acetyltransferase (PTA2), EC 2.3.1.8, 2.3.1.222
   Phosphate + Propanoyl-CoA → Propanoyl phosphate + Coenzyme A  (cytoplasm)
   Genes: G_NYS12305__46__1 or G_NYS16566__46__1

29. Propionate kinase (PPAKr), EC 2.7.2.15
   Propanoyl phosphate + ADP ⇌ ATP + Propionate (n-C3:0)  (cytoplasm)
   Genes: G_NYS16565__46__1

30. Propanoyl-CoA:NADP+ 2-oxidoreductase (PCNO), EC 1.3.1.-, 1.3.1.84
   Propanoyl-CoA + Nicotinamide adenine dinucleotide phosphate ⇌ H+ + Nicotinamide adenine dinucleotide phosphate - reduced + Propenoyl-CoA  (cytoplasm)
   Genes: G_NYS16643__46__1

31. 2-methylcitrate synthase (MCITS), EC 2.3.3.5
   Propanoyl-CoA + H2O + Oxaloacetate → H+ + 2-Methylcitrate + Coenzyme A  (cytoplasm)
   Genes: G_NYS13599__46__1

32. 2-methylcitrate dehydratase (MCITD), EC 4.2.1.79
   2-Methylcitrate → Cis-2-Methylaconitate + H2O  (cytoplasm)
   Genes: G_NYS13598__46__1

33. 2-methylisocitrate dehydratase (MICITDr), EC 4.2.1.99
   Cis-2-Methylaconitate + H2O ⇌ Methylisocitrate  (cytoplasm)
   Genes: G_NYS13598__46__1 or G_NYS17004__46__1 or G_NYS17004__46__1

34. D-mannonate hydrolyase (MNNH), EC 4.2.1.8
   D-Mannonate → 2-Dehydro-3-deoxy-D-gluconate + H2O  (cytoplasm)
   Genes: G_NYS14428__46__1

35. 2-dehydro-3-deoxygluconokinase (DDGLK), EC 2.7.1.45, 2.7.1.178
   2-Dehydro-3-deoxy-D-gluconate + ATP → H+ + ADP + 2-Dehydro-3-deoxy-D-gluconate 6-phosphate  (cytoplasm)
   Genes: G_NYS13185__46__1

36. Phosphomannomutase (PMANM), EC 5.4.2.8
   D-Mannose 1-phosphate ⇌ D-Mannose 6-phosphate  (cytoplasm)
   Genes: G_NYS11239__46__1 or G_NYS14797__46__1

37. Mannose-6-phosphate isomerase (MAN6PI), EC 5.3.1.8
   D-Mannose 6-phosphate ⇌ D-Fructose 6-phosphate  (cytoplasm)
   Genes: G_NYS16081__46__1 or G_NYS11234__46__1

38. Sorbitol-6-phosphate dehydrogenase (SBTPD), EC 1.1.1.140
   Nicotinamide adenine dinucleotide + D-Sorbitol 6-phosphate ⇌ H+ + D-Fructose 6-phosphate + Nicotinamide adenine dinucleotide - reduced  (cytoplasm)
   Genes: G_NYS11301__46__1

39. Allulose 6-phosphate epimerase (ALLULPE), EC 5.1.3.-
   Allulose 6-phosphate ⇌ D-Fructose 6-phosphate  (cytoplasm)
   Genes: G_NYS14289__46__1

40. D-fructose 6-phosphate phosphatase (F6PP)
   H2O + D-Fructose 6-phosphate → D-Fructose + Phosphate  (cytoplasm)
   Genes: G_NYS12212__46__1

41. Xylose isomerase (XYLI2), EC 5.3.1.5
   D-Glucose ⇌ D-Fructose  (cytoplasm)

42. Hexokinase (D-fructose:ATP) (HEX7), EC 2.7.1.1, 2.7.1.4
   D-Fructose + ATP → H+ + ADP + D-Fructose 6-phosphate  (cytoplasm)

43. Mannose 6-phosphate phosphatase (MN6PP)
   H2O + D-Mannose 6-phosphate → Phosphate + D-Mannose  (cytoplasm)
   Genes: G_NYS12212__46__1

44. UDPglucose 4-epimerase (UDPG4E), EC 5.1.3.2
   UDPglucose ⇌ UDPgalactose  (cytoplasm)
   Genes: G_NYS11241__46__1 or G_NYS14787__46__1 or G_NYS15920__46__1

45. Phosphoglycolate phosphatase (PGLYCP), EC 3.1.3.18
   2-Phosphoglycolate + H2O → Glycolate + Phosphate  (cytoplasm)
   Genes: G_NYS14288__46__1

46. Glycolate oxidase (GLYCTO4)
   Glycolate + 2-Demethylmenaquinone 8 → Glyoxylate + 2-Demethylmenaquinol 8  (cytoplasm)
   Genes: G_NYS13855__46__1 and G_NYS13853__46__1 and G_NYS13854__46__1

47. Glycolate oxidase (GLYCTO2)
   Glycolate + Ubiquinone-8 → Glyoxylate + Ubiquinol-8  (cytoplasm)
   Genes: G_NYS13855__46__1 and G_NYS13853__46__1 and G_NYS13854__46__1

48. Adenosine hydrolase (ADNUC), EC 3.2.2.8, 3.2.2.7, 3.2.2.1
   Adenosine + H2O → D-Ribose + Adenine  (cytoplasm)
   Genes: G_NYS15420__46__1

49. Phosphoglucomutase (PGMT), EC 5.4.2.2, 5.4.2.8, 5.4.2.5
   D-Glucose 1-phosphate ⇌ D-Glucose 6-phosphate  (cytoplasm)
   Genes: G_NYS11239__46__1 or G_NYS14797__46__1

50. Fructose-1-phosphate kinase (FRUK), EC 2.7.1.56
   D-Fructose 1-phosphate + ATP → H+ + ADP + D-Fructose 1,6-bisphosphate  (cytoplasm)

51. Trehalose-phosphatase (TRE6PP), EC 3.1.3.12
   H2O + Alpha,alpha'-Trehalose 6-phosphate → Phosphate + Trehalose  (cytoplasm)
   Genes: G_NYS16565__46__1

52. 2,5-diketo-D-gluconate reductase (DKGLCNR1)
   H+ + 2,5-diketo-D-gluconate + Nicotinamide adenine dinucleotide phosphate - reduced → 2-Dehydro-L-gulonate + Nicotinamide adenine dinucleotide phosphate  (cytoplasm)
   Genes: G_NYS14627__46__1 or G_NYS16066__46__1

53. 2-dehydro-L-gulonate reductase (NADH) (2DGULRx)
   H+ + 2-Dehydro-L-gulonate + Nicotinamide adenine dinucleotide - reduced → L-Idonate + Nicotinamide adenine dinucleotide  (cytoplasm)
   Genes: G_NYS11981__46__1

54. L-idonate 5-dehydrogenase (IDOND), EC 1.1.1.264, 1.1.1.366
   H+ + 5-Dehydro-D-gluconate + Nicotinamide adenine dinucleotide - reduced ⇌ L-Idonate + Nicotinamide adenine dinucleotide  (cytoplasm)
   Genes: G_NYS14424__46__1

55. 2-dehydro-L-gulonate reductase (NADPH) (2DGULRy)
   H+ + 2-Dehydro-L-gulonate + Nicotinamide adenine dinucleotide phosphate - reduced → L-Idonate + Nicotinamide adenine dinucleotide phosphate  (cytoplasm)
   Genes: G_NYS11981__46__1

56. 2-Dehydro-L-gulonate reductase to gluconate (NADH) (2DGULRGx)
   H+ + 2-Dehydro-L-gulonate + Nicotinamide adenine dinucleotide - reduced → Nicotinamide adenine dinucleotide + D-Gluconate  (cytoplasm)
   Genes: G_NYS11981__46__1

57. Gluconokinase (GNK), EC 2.7.1.12
   ATP + D-Gluconate → H+ + ADP + 6-Phospho-D-gluconate  (cytoplasm)

58. Phosphogluconate phosphatase (GNP)
   6-Phospho-D-gluconate + H2O → Phosphate + D-Gluconate  (cytoplasm)
   Genes: G_NYS14557__46__1

59. 5-keto-D-gluconate 5-reductase (5DKGR)
   Nicotinamide adenine dinucleotide + D-Gluconate ⇌ H+ + 5-Dehydro-D-gluconate + Nicotinamide adenine dinucleotide - reduced  (cytoplasm)
   Genes: G_NYS13978__46__1 or G_NYS13350__46__1

60. 5-dehydro-D-gluconate reductase (5DGLCNR), EC 1.1.1.69
   H+ + 5-Dehydro-D-gluconate + Nicotinamide adenine dinucleotide phosphate - reduced → D-Gluconate + Nicotinamide adenine dinucleotide phosphate  (cytoplasm)
   Genes: G_NYS13978__46__1

61. L-indonate 5-dehydrogenase (NADP) (IDOND2), EC 1.1.1.264
   H+ + 5-Dehydro-D-gluconate + Nicotinamide adenine dinucleotide phosphate - reduced → L-Idonate + Nicotinamide adenine dinucleotide phosphate  (cytoplasm)
   Genes: G_NYS14424__46__1

62. 2-Dehydro-L-gulonate reductase to gluconate (NADPH) (2DGULRGy)
   H+ + 2-Dehydro-L-gulonate + Nicotinamide adenine dinucleotide phosphate - reduced → D-Gluconate + Nicotinamide adenine dinucleotide phosphate  (cytoplasm)
   Genes: G_NYS11981__46__1

63. L-arabinose isomerase (ARAI), EC 5.3.1.4, 5.3.1.5
   L-Arabinose ⇌ L-Ribulose  (cytoplasm)

64. L-ribulokinase (L-ribulose) (RBK_L1), EC 2.7.1.16
   ATP + L-Ribulose → H+ + ADP + L-Ribulose 5-phosphate  (cytoplasm)

65. L-ribulose-phosphate 4-epimerase (RBP4E), EC 5.1.3.4
   L-Ribulose 5-phosphate ⇌ D-Xylulose 5-phosphate  (cytoplasm)
   Genes: G_NYS15277__46__1

66. L-ascorbate 6-phosphate lactonase (ASCBPL), EC 3.1.1.-
   L-ascorbate-6-phosphate + H2O → 3-keto-L-gulonate-6-phosphate + H+  (cytoplasm)

67. 3-keto-L-gulonate 6-phosphate decarboxylase (KG6PDC), EC 4.1.1.85
   3-keto-L-gulonate-6-phosphate + H+ → L-Xylulose 5-phosphate + CO2  (cytoplasm)

68. L-xylulose 5-phosphate 3-epimerase (X5PL3E), EC 5.-.-.-, 5.1.3.22
   L-Xylulose 5-phosphate → L-Ribulose 5-phosphate  (cytoplasm)

69. 2-hydroxy-6-ketonona-2,4-dienedioic acid hydrolase (HKNDDH), EC 3.7.1.14
   H2O + 2-Hydroxy-6-oxonona-2,4-diene-1,9-dioate → H+ + Succinate + 2-Oxopent-4-enoate  (cytoplasm)
   Genes: G_NYS15442__46__1

70. 2-oxopent-4-enoate hydratase (OP4ENH), EC 4.2.1.80
   H2O + 2-Oxopent-4-enoate → 4-Hydroxy-2-oxopentanoate  (cytoplasm)
   Genes: G_NYS12551__46__1 or G_NYS11632__46__1

71. 2-O-alpha-mannosyl-6-phosphate-D-glycerate hydrolase (MANPGH), EC 3.2.1.170
   2(alpha-D-Mannosyl-6-phosphate)-D-glycerate + H2O → (R)-Glycerate + D-Mannose 6-phosphate  (cytoplasm)
   Genes: G_NYS14741__46__1

72. Tartronate semialdehyde reductase (TRSARr), EC 1.1.1.60
   H+ + 2-Hydroxy-3-oxopropanoate + Nicotinamide adenine dinucleotide - reduced ⇌ Nicotinamide adenine dinucleotide + (R)-Glycerate  (cytoplasm)
   Genes: G_NYS15819__46__1

73. N-acetylmannosamine 6-phosphate epimerase (AMANAPEr), EC 5.1.3.9
   N-Acetyl-D-mannosamine 6-phosphate ⇌ N-Acetyl-D-glucosamine 6-phosphate  (cytoplasm)
   Genes: G_NYS14344__46__1

74. N-acetylglucosamine-6-phosphate deacetylase (AGDC), EC 3.5.1.25
   N-Acetyl-D-glucosamine 6-phosphate + H2O → Acetate + D-Glucosamine 6-phosphate  (cytoplasm)

75. Glucosamine-6-phosphate deaminase (G6PDA), EC 3.5.99.6
   H2O + D-Glucosamine 6-phosphate → Ammonium + D-Fructose 6-phosphate  (cytoplasm)

76. Taurine dioxygenase (TAUDO), EC 1.14.11.17
   2-Oxoglutarate + O2 + Taurine → H+ + Sulfite + Aminoacetaldehyde + Succinate + CO2  (cytoplasm)
   Genes: G_NYS15129__46__1

77. Maltodextrin glucosidase (maltotriose) (MLTG1), EC 3.2.1.20
   H2O + Maltotriose → Maltose + D-Glucose  (cytoplasm)
   Genes: G_NYS13046__46__1

78. D-glucose O-acetyltransferase (GLCATr), EC 2.3.1.79
   Acetyl-CoA + D-Glucose ⇌ 6-Acetyl-D-glucose + Coenzyme A  (cytoplasm)
   Genes: G_NYS12871__46__1

79. Amylomaltase (maltopentaose) (AMALT3), EC 2.4.1.25
   Maltose + Maltopentaose → D-Glucose + Maltohexaose  (cytoplasm)
   Genes: G_NYS11351__46__1

80. Maltodextrin glucosidase (maltohexaose) (MLTG4), EC 3.2.1.20
   Maltohexaose + H2O → D-Glucose + Maltopentaose  (cytoplasm)
   Genes: G_NYS13046__46__1

81. Maltodextrin glucosidase (maltopentaose) (MLTG3), EC 3.2.1.20, 3.2.1.74
   Maltopentaose + H2O → D-Glucose + Maltotetraose  (cytoplasm)
   Genes: G_NYS13046__46__1

82. Amylomaltase (maltotetraose) (AMALT2), EC 2.4.1.25
   Maltose + Maltotetraose → D-Glucose + Maltopentaose  (cytoplasm)
   Genes: G_NYS11351__46__1

83. Amylomaltase (maltohexaose) (AMALT4), EC 2.4.1.25
   Maltose + Maltohexaose → D-Glucose + Maltoheptaose  (cytoplasm)
   Genes: G_NYS11351__46__1

84. Maltodextrin glucosidase (maltoheptaose) (MLTG5), EC 3.2.1.20
   H2O + Maltoheptaose → D-Glucose + Maltohexaose  (cytoplasm)
   Genes: G_NYS13046__46__1

85. Amylomaltase (maltotriose) (AMALT1), EC 2.4.1.25
   Maltose + Maltotriose → D-Glucose + Maltotetraose  (cytoplasm)
   Genes: G_NYS11351__46__1

86. Maltose O-acetyltransferase (MALTATr), EC 2.3.1.79
   Acetyl-CoA + Maltose ⇌ Acetyl-maltose + Coenzyme A  (cytoplasm)
   Genes: G_NYS12871__46__1

87. N-Acetylneuraminate lyase (ACNML), EC 4.1.3.3
   N-Acetylneuraminate → N-Acetyl-D-mannosamine + Pyruvate  (cytoplasm)
   Genes: G_NYS16907__46__1

88. Malate decarboxylating oxidoreductase (decarboxylating) (MALDDH), EC 1.1.1.83
   Nicotinamide adenine dinucleotide + D-Malate → Pyruvate + Nicotinamide adenine dinucleotide - reduced + CO2  (cytoplasm)
   Genes: G_NYS16542__46__1

89. Ribose 1-phosphokinase (R1PK)
   Alpha-D-Ribose 1-phosphate + ATP → H+ + D-Ribose 1,5-bisphosphate + ADP  (cytoplasm)

90. 3-keto-L-gulonate kinase (3KGK), EC 2.7.1.53
   ATP + 3-Dehydro-L-gulonate → 3-keto-L-gulonate-6-phosphate + H+ + ADP  (cytoplasm)
   Genes: G_NYS14467__46__1

91. Allose kinase (ALLK), EC 2.7.1.55
   D-Allose + ATP → H+ + ADP + D-Allose 6-phosphate  (cytoplasm)
   Genes: G_NYS13064__46__1

92. Allose 6-phosphate isomerase (ALLPI), EC 5.3.1.6
   D-Allose 6-phosphate ⇌ Allulose 6-phosphate  (cytoplasm)
   Genes: G_NYS13949__46__1

93. Methylmalonyl-CoA decarboxylase (MMCD), EC 4.1.1.9, 4.1.1.41
   H+ + (S)-Methylmalonyl-CoA → Propanoyl-CoA + CO2  (cytoplasm)
   Genes: G_NYS16709__46__1

94. Glycerol 2-phosphate phosphatase (periplasmic) (G2PPpp), EC 3.1.3.19
   H2O + Glycerol 2-phosphate → Glycerol + Phosphate  (periplasm)
   Genes: G_NYS13771__46__1

95. Aldehyde dehydrogenase (propanal, NADP) (ALDD3y)
   Nicotinamide adenine dinucleotide phosphate + H2O + Propanal → 2 H+ + Propionate (n-C3:0) + Nicotinamide adenine dinucleotide phosphate - reduced  (cytoplasm)
   Genes: G_NYS14721__46__1 or G_NYS14282__46__1 or G_NYS14282__46__1 or G_NYS14282__46__1 or G_NYS13725__46__1 or G_NYS16126__46__1 or G_NYS15328__46__1 or G_NYS15921__46__1 or G_NYS15094__46__1

96. 2-Oxobutanoate formate lyase (OBTFL), EC 2.3.1.54
   2-Oxobutanoate + Coenzyme A → Propanoyl-CoA + Formate  (cytoplasm)

97. Formyl-CoA Transferase (FORCT), EC 2.8.3.16
   Oxalate + Formyl-CoA(4-) ⇌ Oxalyl-CoA + Formate  (cytoplasm)
   Genes: G_NYS14347__46__1

98. Oxalyl-CoA decarboxylase (OXCDC), EC 4.1.1.8
   H+ + Oxalyl-CoA → Formyl-CoA(4-) + CO2  (cytoplasm)
   Genes: G_NYS13032__46__1

99. 6-phospho-beta-glucosidase (BGLA1)
   6-Phospho-beta-D-glucosyl-(1,4)-D-glucose + H2O → D-Glucose + D-Glucose 6-phosphate  (cytoplasm)

100. L-galactonate oxidoreductase (GALCTLO), EC 1.1.1.
   Nicotinamide adenine dinucleotide + L-Galactonate → H+ + D-Tagaturonate + Nicotinamide adenine dinucleotide - reduced  (cytoplasm)
   Genes: G_NYS16643__46__1 or G_NYS14424__46__1 or G_NYS12689__46__1

101. L-xylulokinase (XYLK2), EC 2.7.1.53
   ATP + L-Xylulose → H+ + L-Xylulose 5-phosphate + ADP  (cytoplasm)
   Genes: G_NYS14467__46__1

102. 3,5-cyclic-nucleotide phosphodiesterase (CDGUNPD)
   Cyclic diguanosine monophosphate + H2O → H+ + 5-Phosphoguanylyl(3->5)guanosine  (cytoplasm)
   Genes: G_NYS14858__46__1 or G_NYS15257__46__1 or G_NYS14571__46__1 or G_NYS14503__46__1

103. D-xylonate dehydratase (DXYLTD)
   D-Xylonate ⇌ H2O + 2-dehydro-3-deoxy-D-arabinonate  (cytoplasm)
   Genes: G_NYS15827__46__1

104. 1-O-Methyl-Beta-D-glucuronidase (METGLCUR)
   1-O-methyl-Beta-D-glucuronate + H2O → D-Glucuronate + Methanol  (cytoplasm)

105. Glucuronate isomerase (D-glucuronate) (GUI1), EC 5.3.1.12
   D-Glucuronate ⇌ D-Fructuronate  (cytoplasm)

106. Mannonate oxidoreductase (MANAO), EC 1.1.1.57
   Nicotinamide adenine dinucleotide + D-Mannonate ⇌ H+ + D-Fructuronate + Nicotinamide adenine dinucleotide - reduced  (cytoplasm)
   Genes: G_NYS14429__46__1 or G_NYS14731__46__1

107. Myo-Inositol:oxygen oxidoreductase (INOSTO), EC 1.13.99.1
   O2 + Myo-Inositol ⇌ H+ + D-Glucuronate + H2O  (cytoplasm)

108. Glycerol-2-phosphate phosphatase (G2PP), EC 3.1.3.19
   Glycerol 2-phosphate + H2O → Phosphate + Glycerol  (cytoplasm)
   Genes: G_NYS16865__46__1

109. 7-?-hydroxysteroid dehydrogenase (CHOLID)
   Nicotinamide adenine dinucleotide + Cholate c → H+ + 3?,12?-dihydroxy-7-oxo-5?-cholan-24-oate + Nicotinamide adenine dinucleotide - reduced  (cytoplasm)
   Genes: G_NYS15419__46__1

110. Chito-oligosaccharide mono-deacetylase (DC6PDA)
   Diacetylchitobiose-6-phosphate + H2O → Acetate + N-monoacetylchitobiose 6'-phosphate  (cytoplasm)
   Genes: G_NYS13616__46__1

111. NADPH-dependent curcumin reductase (CURR)
   H+ + Curcumin + Nicotinamide adenine dinucleotide phosphate - reduced → Nicotinamide adenine dinucleotide phosphate + Dihydrocurcumin  (cytoplasm)
   Genes: G_NYS12884__46__1

112. NADPH-dependent dihydrocurcumin reductase (DHCURR)
   H+ + Nicotinamide adenine dinucleotide phosphate - reduced + Dihydrocurcumin → Nicotinamide adenine dinucleotide phosphate + Tetrahydrocurcumin  (cytoplasm)
   Genes: G_NYS12884__46__1

113. 3-Methylbutanoyl-CoA:(acceptor) 2,3-oxidoreductase (MBCOAi), EC 1.3.8.4, 1.3.8.7, 1.3.99.10
   Flavin adenine dinucleotide oxidized + Isovaleryl-CoA → Flavin adenine dinucleotide reduced + 3-Methylbut-2-enoyl-CoA  (cytoplasm)
   Genes: G_NYS14034__46__1

114. 2-hydroxy-6-ketononotrienedioate hydrolase (HKNTDH), EC 3.7.1.14
   H2O + 2-hydroxy-6-ketononatrienedioate → H+ + Fumarate + 2-Oxopent-4-enoate  (cytoplasm)

115. 2-hydroxyethyldisulfide reductase (2HESR)
   2 Reduced glutathione + 2-hydroxyethyldisulfide → 2 Mercaptoethanol + Oxidized glutathione  (cytoplasm)
   Genes: G_NYS12917__46__1

116. 3-phosphohydroxypyruvate phosphatase (HPYRP)
   H2O + 3-Phosphohydroxypyruvate → Phosphate + Hydroxypyruvate  (cytoplasm)
   Genes: G_NYS13714__46__1

117. Hydroxypyruvate reductase (NADPH) (HPYRRy), EC 1.1.1.79, 1.1.1.81
   H+ + Hydroxypyruvate + Nicotinamide adenine dinucleotide phosphate - reduced → Nicotinamide adenine dinucleotide phosphate + (R)-Glycerate  (cytoplasm)
   Genes: G_NYS15166__46__1 or G_NYS14294__46__1 or G_NYS14382__46__1 or G_NYS14399__46__1 or G_NYS15816__46__1 or G_NYS15203__46__1 or G_NYS12646__46__1 or G_NYS11981__46__1 or G_NYS11642__46__1 or G_NYS11579__46__1

118. Hydroxypyruvate reductase (NADH) (HPYRRx), EC 1.1.1.26, 1.1.1.29, 1.1.1.81
   H+ + Hydroxypyruvate + Nicotinamide adenine dinucleotide - reduced → Nicotinamide adenine dinucleotide + (R)-Glycerate  (cytoplasm)
   Genes: G_NYS15166__46__1 or G_NYS14294__46__1 or G_NYS14382__46__1 or G_NYS14399__46__1 or G_NYS15816__46__1 or G_NYS15203__46__1 or G_NYS12646__46__1 or G_NYS11981__46__1 or G_NYS11642__46__1 or G_NYS11579__46__1

119. Hydroxypyruvate isomerase (HPYRI), EC 5.3.1.22
   Hydroxypyruvate ⇌ 2-Hydroxy-3-oxopropanoate  (cytoplasm)
   Genes: G_NYS15485__46__1 or G_NYS15485__46__1

120. 2-hydroxycyclohepta-1,4,6-triene-1-carboxyl-CoA thioesterase (2HPTCOAT)
   2-hydroxycyclohepta-1,4,6-triene-1-carboxyl-CoA + H2O → 2-hydroxycyclohepta-1,4,6-triene-1-carboxylate + Coenzyme A  (cytoplasm)
   Genes: G_NYS13589__46__1

121. 1,3-propanediol dehydrogenase (13PPDH2)
   H+ + 3-Hydroxypropanal + Nicotinamide adenine dinucleotide phosphate - reduced ⇌ 1,3-Propanediol + Nicotinamide adenine dinucleotide phosphate  (cytoplasm)
   Genes: G_NYS17208__46__1 or G_NYS17198__46__1

122. Galactonate dehydratase (GALCTND), EC 4.2.1.140, 4.2.1.6
   D-Galactonate → H2O + 2-Dehydro-3-deoxy-D-galactonate  (cytoplasm)
   Genes: G_NYS15935__46__1

123. 2-dehydro-3-deoxygalactonokinase (DDGALK), EC 2.7.1.58, 2.7.1.178
   ATP + 2-Dehydro-3-deoxy-D-galactonate → H+ + ADP + 2-Dehydro-3-deoxy-D-galactonate 6-phosphate  (cytoplasm)
   Genes: G_NYS15933__46__1

124. UDPglucose pyrophosphohydrolase (UDPGPpp), EC 3.6.1.8, 3.6.1.45, 3.6.1.9
   H2O + UDPglucose → 2 H+ + D-Glucose 1-phosphate + UMP  (periplasm)
   Genes: G_NYS12971__46__1

125. 2 deoxyglucose 6 phosphatase (2DOXG6PP), EC 3.1.3.68
   2 Deoxy D glucose 6 phosphate + H2O → Phosphate + 2 Deoxy D glucose  (cytoplasm)
   Genes: G_NYS12212__46__1

126. Erythrose-4-phosphate phosphatase (E4PP)
   D-Erythrose 4-phosphate + H2O → Phosphate + D-erythrose  (cytoplasm)
   Genes: G_NYS12212__46__1

127. Ribulose-5-Phosphate Phosphatase (RU5PP)
   D-Ribulose 5-phosphate + H2O → D-Ribulose + Phosphate  (cytoplasm)
   Genes: G_NYS12212__46__1

128. D-fructose 1-phosphate phosphatase (F1PP)
   D-Fructose 1-phosphate + H2O → D-Fructose + Phosphate  (cytoplasm)
   Genes: G_NYS12212__46__1

129. 3-sulfolactaldehyde reductase (3SLAR)
   Sulpholactaldehyde + H+ + Nicotinamide adenine dinucleotide - reduced → Nicotinamide adenine dinucleotide + 2,3-Dihydroxypropane-1-sulfonate  (cytoplasm)
   Genes: G_NYS12937__46__1

130. Hydroxyphenylacetyl-CoA thioesterase (HPACOAT)
   3,4-dihydroxyphenylacetyl-CoA + H2O → H+ + 3-4-Dihydroxyphenylacetate + Coenzyme A  (cytoplasm)
   Genes: G_NYS13727__46__1

131. Aldehyde dehydrogenase (phenylacetaldehyde, NAD) (ALDD19xr), EC 1.2.1.5, 1.2.1.39
   Nicotinamide adenine dinucleotide + Phenylacetaldehyde + H2O ⇌ 2 H+ + Phenylacetic acid + Nicotinamide adenine dinucleotide - reduced  (cytoplasm)
   Genes: G_NYS16533__46__1

132. Phenylacetate-CoA ligase (PACCOAL), EC 6.2.1.30
   Phenylacetic acid + ATP + Coenzyme A → Phenylacetyl-CoA + Diphosphate + AMP  (cytoplasm)
   Genes: G_NYS13728__46__1

133. Ring 1,2-phenylacetyl-CoA epoxidase (NADPH) (PACCOAE)
   H+ + Phenylacetyl-CoA + O2 + Nicotinamide adenine dinucleotide phosphate - reduced → Nicotinamide adenine dinucleotide phosphate + H2O + Ring 1,2-epoxyphenylacetyl-CoA  (cytoplasm)
   Genes: G_NYS13720__46__1

134. Ring 1,2-epoxyphenylacetyl-CoA isomerase (oxepin-CoA forming) (REPHACCOAI)
   Ring 1,2-epoxyphenylacetyl-CoA ⇌ 2-oxepin-2(3H)-ylideneacetyl-CoA  (cytoplasm)
   Genes: G_NYS13726__46__1

135. Oxepin-CoA hydrolase/ 3-oxo-5,6-dehydrosuberyl-CoA semialdehyde dehydrogenase (NADP+) (OXCOAHDH)
   Nicotinamide adenine dinucleotide phosphate + 2 H2O + 2-oxepin-2(3H)-ylideneacetyl-CoA → 2 H+ + 3-oxo-5,6-dehydrosuberyl-CoA + Nicotinamide adenine dinucleotide phosphate - reduced  (cytoplasm)
   Genes: G_NYS11245__46__1

136. 3-oxo-5,6-dehydrosuberyl-CoA thiolase (OXDHCOAT), EC 2.3.1.223
   3-oxo-5,6-dehydrosuberyl-CoA + Coenzyme A → Acetyl-CoA + 2,3-dehydroadipyl-CoA  (cytoplasm)
   Genes: G_NYS13726__46__1 and G_NYS11668__46__1

137. 2,3-dehydroadipyl-CoA hydratase (DHACOAH), EC 4.2.1.17
   H2O + 2,3-dehydroadipyl-CoA ⇌ (3S)-3-Hydroxyadipyl-CoA  (cytoplasm)
   Genes: G_NYS14342__46__1 or G_NYS14343__46__1 or G_NYS14506__46__1 or G_NYS13102__46__1 or G_NYS13118__46__1 or G_NYS15265__46__1 or G_NYS12629__46__1 or G_NYS12082__46__1 or G_NYS11778__46__1 or G_NYS11217__46__1 or G_NYS11200__46__1 or G_NYS16420__46__1

138. 3-hydroxyadipyl-CoA dehydrogenase (NAD+) (HADPCOADH3), EC 1.1.1.35, 1.1.1.157
   Nicotinamide adenine dinucleotide + (3S)-3-Hydroxyadipyl-CoA ⇌ H+ + 3-Oxoadipyl-CoA + Nicotinamide adenine dinucleotide - reduced  (cytoplasm)
   Genes: G_NYS11302__46__1 or G_NYS15434__46__1 or G_NYS14348__46__1 or G_NYS15252__46__1 or G_NYS11215__46__1 or G_NYS16756__46__1

139. Acetyl-CoA:acetoacetyl-CoA transferase (ACACCT), EC 2.8.3.9, 2.8.3.8
   Acetyl-CoA + Acetoacetate → Acetate + Acetoacetyl-CoA  (cytoplasm)
   Genes: G_NYS13570__46__1 and G_NYS13571__46__1

140. Acetyl-CoA:butyrate-CoA transferase (BUTCT), EC 2.8.3.8
   Acetyl-CoA + Butyrate (n-C4:0) → Acetate + Butanoyl-CoA  (cytoplasm)
   Genes: G_NYS13570__46__1 and G_NYS13571__46__1

141. Acetyl-CoA:hexanoate-CoA transferase (HXCT), EC 2.8.3.8
   Acetyl-CoA + Hexanoate (n-C6:0) → Acetate + Hexanoyl-CoA (n-C6:0CoA)  (cytoplasm)
   Genes: G_NYS13570__46__1 and G_NYS13571__46__1

142. Phenylacetyl-CoA thioesterase (PACOAT)
   Phenylacetyl-CoA + H2O → H+ + Phenylacetic acid + Coenzyme A  (cytoplasm)
   Genes: G_NYS13727__46__1

143. Phenylhydantoinase (PHDA)
   Phenylhydantoin + H2O → Phenylureidoacetic acid  (cytoplasm)
   Genes: G_NYS14892__46__1

144. 3-Hydroxypropanal Dehydrogenase (3HPADHi)
   Nicotinamide adenine dinucleotide + 3-Hydroxypropanal + H2O → 2 H+ + Nicotinamide adenine dinucleotide - reduced + 3-Hydroxypropanoate  (cytoplasm)
   Genes: G_NYS16126__46__1

145. ?-D-ribose 1-methylphosphonate 5-triphosphate synthase (ARMEPNS)
   Methylphosphonic acid + ATP → ?-D-ribose-1-methylphosphonate-5-triphosphate + Adenine  (cytoplasm)
   Genes: G_NYS16599__46__1

146. RPnTP hydrolase (RPNTPH)
   ?-D-ribose-1-methylphosphonate-5-triphosphate + H2O → H+ + ?-D-ribose-1-methylphosphonate 5-phosphate + Diphosphate  (cytoplasm)
   Genes: G_NYS16603__46__1

147. Carbon-phosphorous lyase (CPL)
   ?-D-ribose-1-methylphosphonate 5-phosphate → 5-phospho-?-D-ribose 1,2-cyclic phosphate + Methane  (cytoplasm)
   Genes: G_NYS16600__46__1

148. 3-hydroxycinnamate hydroxylase (3HCINNMH), EC 1.14.13.127
   H+ + O2 + 3-hydroxycinnamic acid + Nicotinamide adenine dinucleotide - reduced → 2,3-dihydroxicinnamic acid + Nicotinamide adenine dinucleotide + H2O  (cytoplasm)
   Genes: G_NYS13083__46__1

149. 3-(3-hydroxy-phenyl)propionate hydroxylase (3HPPPNH), EC 1.14.13.127
   H+ + O2 + 3-(3-hydroxy-phenyl)propionate + Nicotinamide adenine dinucleotide - reduced → 3-(2,3-Dihydroxyphenyl)propanoate + Nicotinamide adenine dinucleotide + H2O  (cytoplasm)
   Genes: G_NYS13083__46__1

150. L-rhamnonate dehydratase (RHMND)
   L-rhamnonate ⇌ 2-dehydro-3-deoxy-L-rhamnonate + H2O  (cytoplasm)
   Genes: G_NYS16767__46__1

151. UDP-D-glucuronate pyrophosphohydrolase (periplasm) (UGLCURPpp)
   H2O + UDP-D-glucuronate → 2 H+ + D-Glucuronate 1-phosphate + UMP  (periplasm)
   Genes: G_NYS14208__46__1

152. UDP-N-acetyl-D-galactosamine pyrophosphohydrolase (periplasm) (UACGALPpp), EC 3.6.1.45
   H2O + UDP-N-acetyl-D-galactosamine → 2 H+ + N-Acetyl-D-galactosamine 1-phosphate + UMP  (periplasm)
   Genes: G_NYS14208__46__1

153. UDP-N-acetyl-D-glucosamine pyrophosphohydrolase (periplasm) (UACGAMPpp), EC 3.6.1.45
   H2O + UDP-N-acetyl-D-glucosamine → 2 H+ + N-Acetyl-D-glucosamine 1-phosphate + UMP  (periplasm)
   Genes: G_NYS14208__46__1

154. UDPgalactose pyrophosphohydrolase (UDPGALPpp), EC 3.6.1.45
   H2O + UDPgalactose → Alpha-D-Galactose 1-phosphate + 2 H+ + UMP  (periplasm)
   Genes: G_NYS14208__46__1

155. D(-)-tartrate dehydratase (DTARTD), EC 4.2.1.81
   D-tartrate → H2O + Oxaloacetate  (cytoplasm)
   Genes: G_NYS13103__46__1

156. Cinnamate dioxygenase (CINNDO), EC 1.14.12.19
   H+ + O2 + Trans-Cinnamate + Nicotinamide adenine dinucleotide - reduced → Nicotinamide adenine dinucleotide + Cis-3-(3-carboxyethenyl)-3,5-cyclohexadiene-1,2-diol  (cytoplasm)
   Genes: G_NYS13176__46__1 and G_NYS14514__46__1 and G_NYS12553__46__1

157. 2,3-dihydroxycinnamate dehydrogenase (DHCIND), EC 1.3.1.87
   Nicotinamide adenine dinucleotide + Cis-3-(3-carboxyethenyl)-3,5-cyclohexadiene-1,2-diol → H+ + 2,3-dihydroxicinnamic acid + Nicotinamide adenine dinucleotide - reduced  (cytoplasm)
   Genes: G_NYS15419__46__1

158. Phenylpropanoate Dioxygenase (PPPNDO), EC 1.14.12.19
   H+ + O2 + Phenylpropanoate + Nicotinamide adenine dinucleotide - reduced → Nicotinamide adenine dinucleotide + Cis-3-(3-carboxyethyl)-3,5-cyclohexadiene-1,2-diol  (cytoplasm)
   Genes: G_NYS13176__46__1 and G_NYS14514__46__1 and G_NYS12553__46__1

159. 2,3-dihydroxyphenylpropionate dehydrogenase (DHPPD), EC 1.3.1.87
   Nicotinamide adenine dinucleotide + Cis-3-(3-carboxyethyl)-3,5-cyclohexadiene-1,2-diol → H+ + 3-(2,3-Dihydroxyphenyl)propanoate + Nicotinamide adenine dinucleotide - reduced  (cytoplasm)
   Genes: G_NYS15419__46__1

160. Altronate hydrolase (ALTRH), EC 4.2.1.7
   D-Altronate → 2-Dehydro-3-deoxy-D-gluconate + H2O  (cytoplasm)
   Genes: G_NYS12483__46__1

161. Galactitol-1-phosphate dehydrogenase (GLTPD), EC 1.1.1.251
   Nicotinamide adenine dinucleotide + Galactitol 1-phosphate ⇌ H+ + D-Tagatose 6-phosphate + Nicotinamide adenine dinucleotide - reduced  (cytoplasm)
   Genes: G_NYS14424__46__1

162. 2,5-diketo-D-gluconate reductase (NADPH) (DKGLCNR2y), EC 1.1.1.215
   H+ + 2,5-diketo-D-gluconate + Nicotinamide adenine dinucleotide phosphate - reduced → Nicotinamide adenine dinucleotide phosphate + 5-Dehydro-D-gluconate  (cytoplasm)
   Genes: G_NYS11981__46__1

163. Galactarate dehydratase (GALCTD), EC 4.2.1.42
   D-Galactarate → 5-Dehydro-4-deoxy-D-glucarate + H2O  (cytoplasm)
   Genes: G_NYS12483__46__1

164. 5-dehydro-4-deoxyglucarate aldolase (GLCRAL), EC 4.1.2.20
   5-Dehydro-4-deoxy-D-glucarate → 2-Hydroxy-3-oxopropanoate + Pyruvate  (cytoplasm)
   Genes: G_NYS11649__46__1

165. 2,5-diketo-D-gluconate reductase (NADH) (DKGLCNR2x)
   H+ + 2,5-diketo-D-gluconate + Nicotinamide adenine dinucleotide - reduced → Nicotinamide adenine dinucleotide + 5-Dehydro-D-gluconate  (cytoplasm)
   Genes: G_NYS11981__46__1

166. Gamma-glutamyl-gamma-aminobutyric acid hydrolase (GGGABAH), EC 3.5.1.94
   Gamma-glutamyl-gamma aminobutyric acid + H2O → L-Glutamate + 4-Aminobutanoate  (cytoplasm)

167. Gamma glutamyl putrescine synthase (GGPTRCS), EC 6.3.1.11
   ATP + L-Glutamate + Putrescine → H+ + ADP + Phosphate + Gamma-glutamyl-putrescine  (cytoplasm)
   Genes: G_NYS15095__46__1

168. Gamma glutamyl putrescine oxidase (GGPTRCO)
   O2 + Gamma-glutamyl-putrescine + H2O → Ammonium + Hydrogen peroxide + Gamma-glutamyl-gamma-butyraldehyde  (cytoplasm)
   Genes: G_NYS16775__46__1

169. Gamma-glutamyl-gamma aminobutyric acid dehydrogenase (GGGABADr), EC 1.2.1.-
   Nicotinamide adenine dinucleotide phosphate + H2O + Gamma-glutamyl-gamma-butyraldehyde ⇌ Gamma-glutamyl-gamma aminobutyric acid + 2 H+ + Nicotinamide adenine dinucleotide phosphate - reduced  (cytoplasm)
   Genes: G_NYS16770__46__1 or G_NYS14282__46__1 or G_NYS14282__46__1 or G_NYS14282__46__1 or G_NYS13725__46__1 or G_NYS16126__46__1 or G_NYS15921__46__1 or G_NYS15094__46__1